One subsystem of AGORA2 Escherichia coli KTE166, a genome-scale metabolic model of Escherichia coli KTE166, version 2.01: 586 reactions and 113 genes.

1. Demand for ATP, Cytosolic
   ATP + H2O -> ADP + H+ + phosphate  (cytosol)

2. DNA replication
   -> DNA replication  (cytosol)
   Genes: (WKI_RS00180 or WKI_RS01780 or WP_000290841.1 or WKI_RS26275) and WKI_RS02440 and WKI_RS18765 and unknown genes and (WP_000072067.1 or WKI_RS03570) and WKI_RS20935 and WKI_RS10045 and (WKI_RS06820 or WP_000918827.1) and WKI_RS07085 and WKI_RS03560 and unknown gene and WKI_RS06990 and WKI_RS19735 and WKI_RS15765 and unknown gene and (WP_000059111.1 or WKI_RS03555) and WKI_RS03020 and unknown gene and WKI_RS16505 and (WKI_RS10840 or WP_001281242.1) and unknown genes

3. Protein biosynthesis
   -> Protein biosynthesis  (cytosol)
   Genes: WKI_RS01055 and WKI_RS09115 and WKI_RS02185 and unknown gene and WKI_RS13710 and WKI_RS05885 and WKI_RS05610 and WKI_RS00765 and (WP_000004454.1 or WKI_RS05645) and WKI_RS02195 and WKI_RS11415 and WKI_RS09550 and unknown gene and WKI_RS12580 and WKI_RS05375 and WKI_RS13320 and WKI_RS18755 and (WKI_RS02435 or WKI_RS20515) and WKI_RS17320 and WKI_RS19490 and WKI_RS03550 and WKI_RS21705 and unknown gene and WKI_RS04280 and WKI_RS08825 and WKI_RS05555 and WKI_RS01070 and WKI_RS04285 and WKI_RS05485 and WKI_RS05495 and WKI_RS13305 and WKI_RS05600 and unknown gene and WKI_RS05560 and WKI_RS05590 and WKI_RS21010 and WKI_RS05565 and WKI_RS05380 and WKI_RS05520 and (WKI_RS01420 or WKI_RS07800) and WKI_RS05595 and WKI_RS13310 and WKI_RS05500 and WKI_RS10100 and WKI_RS06085 and WKI_RS05530 and WKI_RS05540 and WKI_RS05535 and WKI_RS05510 and WKI_RS13315 and WKI_RS05480 and (WKI_RS20520 or WKI_RS05585) and WKI_RS05490 and WKI_RS05505 and WKI_RS03890 and WKI_RS06080 and WKI_RS06825 and WKI_RS05890 and WKI_RS05575 and WKI_RS05545 and WKI_RS05570 and WKI_RS09100 and WKI_RS02190 and WKI_RS05550 and WKI_RS05170 and WKI_RS05515 and WKI_RS21695 and WKI_RS13325 and WKI_RS03885 and WKI_RS12530 and WKI_RS17505 and WKI_RS16555 and WKI_RS05475 and WKI_RS20915 and WKI_RS06190 and WKI_RS01060 and WKI_RS05525

4. RNA transcription
   -> RNA transcription  (cytosol)
   Genes: WKI_RS02175 and unknown genes and WKI_RS09285 and unknown gene and (WKI_RS06815 or WP_000437375.1) and WKI_RS02180 and WKI_RS06870 and WKI_RS10400 and WKI_RS05605 and WKI_RS09110 and (WP_000239730.1 or WKI_RS03545) and (WKI_RS06170 or WP_001031057.1)

Boundary reactions, cytosol, leaves the system: 4-Hydroxy-benzyl alcohol; 5-deoxyribose; 5-Methylthio-D-ribose; S-Adenosyl-4-methylthio-2-oxobutanoate; glycolaldehyde; Hydroquinone; Sodium; Biotin; 5-Deoxyadenosine; glycine betaine; KDO(2)-lipid IV(A) with laurate; [ThiS protein].

Boundary reactions, cytosol, both ways: 4,5-dihydroxy-2,3-pentanedione; Produced biomass; 5,6-Dimethylbenzimidazole; Sulfur; Thiocarboxy-[ThiS protein].

Boundary reactions, extracellular space, both ways: 1,5-Diaminopentane; 1-hydroxy S-ibuprofen; 1-hydroxy S-ibuprofen-glucuronide; 1-OH-midazolam-glucuronide; 1-OH-midazolam; 2-Dehydro-3-deoxy-D-gluconate; 2-Demethylmenaquinone 8; 2-hydroxy-atorvastatin-acid / ortho-hydroxy-atorvastatin acid; 2-hydroxy-atorvastatin-acyl-glucuronide; 2-hydroxy-atorvastatin-lactone / ortho-hydroxy-atorvastatin lactone; 2-hydroxy-atorvastatin-lactone-glucuronide; 2-hydroxy-S-ibuprofen; 2-hydroxy S-ibuprofen-glucuronide; 2-Hydroxyphenylacetate; 2-Oxobutanoate; 2-Hydroxycarbamazepine; 2-Hydroxy Carbamazepine Glucuronide; 2-Hydroxymetronidazole; 2-Hydroxymetronidazole Glucuronide; (3,4-dihydroxyphenyl)acetate; L-dopa; 3-hydroxy S-ibuprofen; 3-hydroxy S-ibuprofen-glucuronide; 3-Hydroxyphenylacetate; 3-methoxy-acetaminophen; 3-Hydroxycarbamazepine; 3-Hydroxy Carbamazepine Glucuronide; 3-Hydroxydesloratadine; 3-Hydroxydesloratadine Glucuronide; 3-Hydroxy N-Desethylamiodarone (3-Hydroxy_MDEA) (M8); 3-Hydroxy N-Desethylamiodarone Glucuronide (3-Hydroxy_MDEA_Glc) (M15); 3-Hydroxymorphinan; 3-Hydroxymorphinan O-Glucuronide; 4-Aminobutanoate; 4-Aminobenzoate; 4-Dehydroxytempol; 4-Dehydroxytempol 1-O-Glucuronide; 4-OH-midazolam-glucuronide; (4-hydroxyphenyl)acetaldehyde; 4-Hydroxydiclofenac; 4-Hydroxydiclofenac Glucuronide; 4-Hydroxybenzyl Ketoprofen; 4-Hydroxybenzyl Ketoprofen Glucuronide; 4-Hydroxy Levamisole (M1); 4-Hydroxy Levamisole Glucuronide; 4-Hydroxymethamphetamine; 4-Hydroxymethamphetamine Glucuronide; 4-Hydroxypropanolol; 4-Hydroxypropranolol Glucuronide; 4-Hydroxytriazolam; 4-Hydroxy Triazolam Glucuronide; 4-Hydroxyvoriconazole; 4-Hydroxyvoriconazole Glucuronide; 4-OH-midazolam; 5-Aminosalicylic Acid (Mesalamine); 5-Fluorouracil; 5-Methyltetrahydrofolate; 5-Hydroxy-Sulfapyridine; 5-Hydroxy-Sulfapyridine-O-Glucuronide; 5-hydroxy-fluvastatin; 5-hydroxy-fluvastatin-glucuronide; 6-beta-OH-gliclazide; 6-beta-OH-gliclazide-glucuronide; 6-hydroxy-fluvastatin; 6-hydroxy-fluvastatin-glucuronide; 7-Aminoclonazepam; 7-beta-OH-gliclazide; 7-beta-OH-gliclazide-glucuronide; 7-Dehydrochenodeoxycholate; 3alpha,12alpha-Dihydroxy-7-oxo-5beta-cholanate; 7-hydroxy-Efavirenz; 7-hydroxy-Efavirenz Glucuronide; 8,14-Dihydroxyefavirenz; 8,14-Dihydroxyefavirenz Glucuronide; 8-hydroxy-Efavirenz; 8-hydroxy-Efavirenz Glucuronide; chenodeoxycholate; L-cysteate(1-); N-Hydroxylated Phenacetin; N-Hydroxylated Phenacetin Glucuronide; R-6-Hydroxywarfarin; R-6-Hydroxywarfarin Glucuronate; R-7-Hydroxywarfarin; R-7-Hydroxy Warfarin Glucuronate; R-8-Hydroxywarfarin; R-8-Hydroxywarfarin Glucuronate; S-4-Hydroxywarfarin; S-4-Hydroxywarfarin Glucuronate; S-6-Hydroxywarfarin; S-6-Hydroxywarfarin Glucuronate; Acetate; N-Acetyl-5-Aminosalicylic Acid; Acetyl 4-Aminobenzoylglycine; Acetyl 4-Aminobenzoylglycine Glucuronide; Acetoacetate; Acetaldehyde; N-acetyl-D-glucosamine; N-Acetylisoniazid; acetaminophen/ paracetamol; Acetaminophen Glucuronide; Acetaminophen glucuronide; Adenosine; Adenosylcobalamin; 2-Oxoglutarate; D-alanine; L-alanine; L-alanyl-L-aspartate; L-alanyl-L-glutamine; L-alanyl-L-glutamate; L-alanylglycine; L-alanyl-L-histidine; L-alanyl-L-leucine; L-alanyl-L-threonine; Allantoin; 4-Hydroxyalprazolam; 4-Hydroxyalprazolam Glucuronide; Alpha-Hydroxyalprazolam; Alpha-Hydroxyalprazolam Glucuronide; Desmethylalfentanil (AM14); Desmethylalfentanil Glucuronide (AM14 Glucuronide); AM1c (cyclosporine); AM1c-glucuronide (cyclosporine); N-(4-Hydroxyphenyl)Propanamide (AM5); N-(4-Hydroxyphenyl)Propanamide Glucuronide (AM5 Glucuronide); Desmethylnoralfentanil (AM6); Desmethylnoralfentanil Glucuronide (AM6 Glucuronide); Amiodarone; Carboxylamiodarone (M12); Carboxylamiodarone Glucuronide (M19); Amiodarone Glucuronide (M16); 4-Aminobenzoylglycine; 4-Aminobenzoylglycine Glucuronide; Oxidation Product Of M3 M6; Amantadine M6 Glucuronide; 7-Amino Nitrozepam; L-arabinose; Arbutin; L-arginine; L-asparagine; arsenite; arsenate; L-aspartate; atorvastatin-acid; atorvastatin-acyl-glucuronide / G2; atorvastatin-ether-glucuronide -G1; atorvastatin-lactone; atorvastatin-lactone-ether-glucuronide / G3; (Bis-(P-Hydroxyphenyl)-Pyridyl-2-Methane; Bis-(P-Hydroxy-Phenyl)-Pyridyl-2-Methane Glucuronide; BILR 355.

Boundary reactions, extracellular space, both ways: BILR M10; BILR M12; BILR M14; BILR M15; BILR M16; BILR M7; Bosentan; Bosentan Glucuronide; Biotin; Butyrate; butanesulfonate; benzoate; Benzoic Acid Glucuronide; Benzamide; calcium(2+); S-carboxy ibuprofen; S-carboxy ibuprofen glucuronide; Cob(I)alamin; Cob(II)alamin; Carbamazepine; Carbamazepine Glucuronide; Cadmium; CD6168; CD6168 Glucuronide; cellobiose; L-cysteinylglycine; Chloramphenicol; Chloramphenicol 3-Glucuronide; Choline; Cholate; Citrate; Chloride; Celecoxib; Carboxycelecoxib; Carboxycelecoxib Glucuronide; Celecoxib Glucuronide; Clopidogrel Carboxylic Acid; Clopidogrel Acyl-Beta-D-Glucuronide; Carbon dioxide; Co2+; L-Carnitine; cerivastatin-M1; cerivastatin-M23; cytosine; crotonobetaine; Cu2+; cerivastatin-M1-glucuronide; cerivastatin-M23-glucuronide; Cyanate; Cytidine; Clonazepam; Deaminated Amiodarone (M5); Deaminated Amiodarone Glucuronide (M14); 2-deoxyadenosine; Diclofenac; Diclofenac Acyl Glucuronide; deoxycholic acid; Deoxycytidine; Di-N-Desethylamiodarone (DDEA); Di-N-Desethylamiodarone Glucuronide Conjugate (DDEA_Glc); Desmethylastemizole; Desmethylastemozole Glucuronide; Gemcitabine; 2,2-Difluorodeoxyuridine; glycochenodeoxycholate; Deoxyguanosine; 5,6-Dihydro-5-fluorouracil; 2,3-dihydroxicinnamic acid; 3-(2,3-Dihydroxyphenyl)propanoate; Digoxin; Digoxin 16-Glucuronide; Deoxyinosine; Deleobuvir; Deleobuvir Glucuronide; Dimethylamine; Dimethyl sulfide; Dimethyl sulfoxide; 5-O-Desmethyl Donepezil; 6-O-Desmethyldonepezil; Donepezil Metabolite M11; Donepezil Metabolite M12; Donepezil Metabolite M13; Donepezil Metabolite M14; Donepezil Metabolite M9; Etravarine Dihydroxylated (M4, M5, M6); Etravarine Dihydroxylated Glucuronide; Dihydroxyvoriconazole; Dihydroxyvoriconazole Glucuronide; Dopamine; 2-deoxy-D-ribose; Deoxyuridine; Dextrorphan; Dextrorphan O-Glucuronide; Efavirenz; Efavirenz Glucuronide; Eltrombopag; Eltrombopag Glucuronide (M2); Eltrombopag M3 (Glucuronide Conjugate); Eltrombopag M4 (Glucuronide Conjugate); Estradiol c; 17beta-estradiol 3-glucosiduronic acid; Estriol c; 16-Glucuronide-estriol; Estrone cytosol; estrone 3-glucosiduronic acid; Ethanolamine; ethanesulfonate; Ethanol; Ezetimibe; Ezetimibe Glucuronide; formaldehyde; 5-Fluorocytosine; Fe2+; Fe3+; Ferrichrome; Folate; Formate; D-Fructose; D-Fructuronate; L-Fucose 1-phosphate; Fumarate; fluvastatin; fluvstatin-glucuronide; des-isopropyl-dihydro-fluvastatin-tetranor; des-isopropyl-dihydro-fluvastatin-tetranor-glucuronide; D-Glucose 6-phosphate; D-Galactose; D-Galactarate; D-Galactonate; galactitol; D-Galacturonate; D-Glucosamine; gamma-butyrobetaine; glycocholate; glucuronide-conjugate of 3-methoxy-acetaminophen; D-glucose; D-gluconate; D-glucarate(2-); D-glucuronate; L-glutamine; Galantamine; Galantamine Glucuronide; L-glutamate; Glycine; Glycyl-L-asparagine; Glycyl-L-aspartate; glycine betaine; Glycerol; Glycerol 3-phosphate; glycolate.

Boundary reactions, extracellular space, both ways: Gly-Cys; Glycyl-L-glutamine; Glycyl-L-glutamate; Glycylleucine; Glycyl-L-methionine; Glycylphenylalanine; Glycylproline; Glycyl-L-tyrosine; Gemfibrozil; Gemfibrozil 1-O-Beta-Glucuronide; Gemfibrozil M1 (4-Ring Hydroxylated Metabolite); Gemfibrozil M2 (Benzyl Alcohol Metabolite); Gemfibrozil M3 (Benzoic Acid Metabolite); M3 Glucuronide; M2 Glucuronide; M1 Glucuronide; Guanosine; glucuronide-thiomethyl-acetaminophen conjugate; proton; Hydrogen; Water; Hexadecanoate (n-C16:0); hexanesulfonate; Hg2+; L-histidine; Hesperetin; Hesperetin 3,7-Diglucuronide; Hesperetin 3-O-Glucuronide (Aglycone Of Hesperidin); Hesperetin 3-O-Sulfate; Hesperetin 3-O-Glucuronide 7-Sulfate; Hesperetin 7-O-Glucuronide (Aglycone Of Hesperidin); Hesperetin 7-O-Sulfate; Hesperetin 7-O-Glucuronide 3-Sulfate; Hypoxanthine; ibuprofen-S; ibuprofen acyl glucuronide; L-Idonate; L-isoleucine; Indomethacin; Indomethacin Glucuronide; indole-3-acetate; Indole; Inosine; Indinavir; Indanyl Glucuronide M1; Isethionic acid; Isoniazid; Isosorbide 5-Mononitrate; Isosorbide 5-Mononitrate 2-Beta-D-Glucuronide; potassium; Ketoprofen (2-(3-Benzoylphenyl)Propionic Acid); Ketoprofen Glucuronide; D-lactate; L-lactate; Lactulose; Lactose; L-leucine; Losartan-E3174/ losartan-M6; Losartan; Losartan-N1-glucuronide; Losartan-M4 (glucuronide derivative); Losartan-N2-glucuronide / Losartan-M7; L-lysine; L-malate; Maltose; Maltohexaose; maltotriose; D-Mannose; D-Mannose 6-phosphate; mannotriose (beta-1,4); Midazolam; Midazolam Glucuronide; Midazolam-Glucuronide; Melibiose; methanol; D-Methionine; L-methionine; L-methionyl-L-alanine; L-methionine-R-sulfoxide; L-Methionine Sulfoxide; magnesium; Misonidazole; Misonidazole Glucuronide; Mn2+; D-Mannitol; 3-(n-Morpholino)Propanesulfonic Acid; Menaquinone 7; Menaquinone 8; Morphine; Morphine 3-Glucuronide; Morphine 6-Glucuronide; methanesulfonate; Metronidazole; Metronidazole Beta-D-Glucuronide; Sodium; Nicotinate; Nicotinamide; Nitrosochloramphenicol; Ammonium; NMN; Nitrite; Nitrate; Nisoldipine (M5); Nisoldipine (M5) Glucuronide; Norverapamil; Norverapamil Glucuronide; Nitrazepam, Benzalin, Neozepam; O2; octadecanoate (n-C18:0); O-Desmethylepigalantamine; O-Desmethylepigalantamine Glucuronide; O-Desmethylgalantamine; O-Desmethylgalantamine Glucuronide; Etravarine Monohydroxylated (M1, M2, M3); Etravarine Monohydroxylated Glucuronide (M7); P-Hydroxyphenobarbital; Phenobarbital O-Glucuronide; Ornithine; oxalate(2-); phenylacetate; Lead; p-Cresol; L-phenylalanine; Protoheme; p-hydroxyphenylpropionic acid; 3-(3-Hydroxyphenyl)Propionate Glucuronide; Phenacetin Glucuronide; hydrogenphosphate; Pimelate; (R)-Pantothenate; Propionate; Diphosphate; Phenylpropanoate; L-proline; Probenecid; Probenecid Acyl Beta-D-Glucuronide; Prontosil; Prontosil Glucuronide; Propranolol; Propranolol Glucuronide; Paroxetine Mi; Paroxetine Mii; Paroxetine Mii Glucuronide; Paroxetine Mi Glucuronide; Putrescine; pitavastatin; pitavastatin-glucuronide; pravastatin; pravastatin glucuronide; Pyridoxamine.

Boundary reactions, extracellular space, both ways: Pyridoxal; Pyridoxine; R406; Lactam N-Glucuronide Of R406; R529; Glucuronide R529; R788 (Fostamatinib); Regorafenib; regorafenib-N-ß-glucuronide; Repaglinide; Repaglinide Acyl-Beta-D-Glucuronide; D-ribose; Riboflavin; L-Rhamnose; SKF 104557 (N-Despropyl Ropinirole); SKF 104557 Carbamyl Glucuronide; SKF 96990; SKF 96990 Glucuronide; Hydroxy Ropinirole; SKF 89124 Glucuronide; rosuvastatin; rosuvastatin-glucuronide; Salicin; Sb-611855 (Intermediate Of M3); Sb_Y (Intermediate Of M4); D-glucitol; SCH 488128; SCH 57871; SCH 57871 Glucuronide; selenate; selenite; D-serine; L-serine; Nw 1689 (N-Dealkylated Safinamide); Nw 1689 Acyl Glucuronide; Sulfathiazole; Sulfathiazole Glucuronide; Siroheme; simvastatin-acyl-glucuronide; 2-Sulfamoylacetylphenol; 2-Sulfamoylacetylphenol Glucuronide; simvastatin dihydroxy acid form; SN-38; SN38 glucuronide; sulfate; Spermidine; Sulfinpyrazone; Sulfinpyrazone Glucuronide; Sulfinpyrazone Sulfone; Sulfinpyrazone Sulfone Glucuronide; Sitagliptin; Sitagliptin M3 (Ether Glucuronide Conjugate Of A Hydroxylated Derivative); Sitagliptin M4 (N-Carbomyl Glucuronide Conjugate); Stachyose; Succinate; Sucrose; sulfoacetate; D-Tagaturonate; N-(2-Methyl-3-Chlorophenyl)-Anthranilic Acid; Taurine; taurocholate; taurochenodeoxycholate; Taurodeoxycholic acid; Troglitazone; Troglitazone Glucuronide; 5,6,7,8-Tetrahydrofolate; Thiamin; L-threonine; thiomethyl-sulphoxide-conjugate-acetaminophen; Thymidine; Tolfenamic Acid; Tolfenamic Acid 1A; Tolfenamic Acid 1B; Tolfenamic Acid 1X; Tolfenamic Acid 2; Tolfenamic Acid 2A; Tolfenamic Acid 3; Tolfenamic Acid 4; N-(2-Hydroxymethyl-3-Chlorophenyl)-Anthranilic Acid; N-(2-Hydroxymethyl-3-Chloro-4-Hydroxyphenyl)-Anthranilic Acid; N-(2-Formyl-3-Chlorophenyl) Anthranilic Acid; N-(2-Methyl-3- Chloro-4-Hydroxyphenyl)-Anthranilic Acid; Tolfenamic Acid M4A; N-(2-Methyl-3-Chloro-5-Hydroxyphenyl)-Anthranilic Acid; Tolfenamic Acid M5A; Tolfenamic Acid M5B; N-(2-Carboxy-3-Chlorophenyl)-Anthranilic Acid; N-(2-Methyl-3-Chloro-4-Metoxyphenyl)-Anthranilic Acid; Telmisartan; Telmisartan Glucuronide; trimethylamine; thiomethyl-conjugate-acetaminophen; Trimethylamine N-oxide; Tolcapone; Tolcapone N-Acetyl Amino Metabolite; Tolcapone N-Acetyl Amino Glucuronide; Tolcapone Amine Derivative; Tolcapone Amine Glucuronide; Tolcapone 3-Beta-D-Glucuronide; Tempol 1-O-Glucuronide And 4-O-Glucoside; Tempol 4-O-Glucoside; Tempol 4-O-Glucuronide; Tempol Hydroxylamine; Trehalose; L-tryptophan; thiomethyl-sulphoxide-acetaminophen-glucuronide; thiosulfate(2-); tetradecanoate (n-C14:0); L-tyrosine; uracil; Uridine; L-valine; Xanthine; aldehydo-D-xylose; Zinc.

Subsystem: Exchange/demand reaction